Cardiolipin Biosynthesis CL(20:5(5Z,8Z,11Z,14Z,17Z)/18:4(6Z,9Z,12Z,15Z)/18:0/22:5(7Z,10Z,13Z,16Z,19Z)) (SMP0244500)

Organism: Homo sapiens
Category: Metabolite Pathway / Metabolic

Reactions among these elements:
1. Dihydroxyacetone phosphate + NADH => Glycerol 3-phosphate + NAD; catalysed by Glycerol-3-phosphate dehydrogenase [NAD(+)], cytoplasmic (GPD1)
2. Eicosapentaenoyl-CoA + Glycerol 3-phosphate => Coenzyme A + LysoPA(20:5(5Z,8Z,11Z,14Z,17Z)/0:0); catalysed by Glycerol-3-phosphate acyltransferase (GPAM)

Proteins:
Glycerol-3-phosphate dehydrogenase [NAD(+)], cytoplasmic (GPD1, P21695); 1-Acyl-sn-glycerol-3-phosphate acyltransferase epsilon (AGPAT5, Q9NUQ2); Phosphatidate cytidylyltransferase 2 (CDS2, O95674); CDP-diacylglycerol--glycerol-3-phosphate 3-phosphatidyltransferase, mitochondrial (PGS1, Q32NB8); Phosphatidylglycerophosphatase and protein-tyrosine phosphatase 1 (PTPMT1, Q8WUK0); Cardiolipin synthase (CRLS1, Q9UJA2); Glycerol-3-phosphate acyltransferase

Genes in the diagram:
GPAM

Metabolites:
CDP-DG(18:0/22:5(7Z,10Z,13Z,16Z,19Z)); Coenzyme A; Cytidine monophosphate; Cytidine triphosphate; Dihydroxyacetone phosphate; Eicosapentaenoyl-CoA; Glycerol 3-phosphate; Hydrogen Ion; LysoPA(20:5(5Z,8Z,11Z,14Z,17Z)/0:0); NAD; NADH; PA(20:5(5Z,8Z,11Z,14Z,17Z)/18:4(6Z,9Z,12Z,15Z)); PG(16:0/16:0); Phosphate; Pyrophosphate; Stearidonoyl-CoA; Water

Description:
Cardiolipin (CL) is an important component of the inner mitochondrial membrane where it constitutes about 20% of the total lipid composition. It is essential for the optimal function of numerous enzymes that are involved in mitochondrial energy metabolism (Wikipedia). Cardiolipin biosynthesis occurs mainly in the mitochondria, but there also exists an alternative synthesis route for CDP-diacylglycerol that takes place in the endoplasmic reticulum. This second route may supplement this pathway. All membrane-localized enzymes are coloured dark green in the image. First, dihydroxyacetone phosphate (or glycerone phosphate) from glycolysis is used by the cytosolic enzyme glycerol-3-phosphate dehydrogenase [NAD(+)] to synthesize sn-glycerol 3-phosphate. Second, the mitochondrial outer membrane enzyme glycerol-3-phosphate acyltransferase esterifies an acyl-group to the sn-1 position of sn-glycerol 3-phosphate to form 1-acyl-sn-glycerol 3-phosphate (lysophosphatidic acid or LPA). Third, the enzyme 1-acyl-sn-glycerol-3-phosphate acyltransferase converts LPA into phosphatidic acid (PA or 1,2-diacyl-sn-glycerol 3-phosphate) by esterifying an acyl-group to the sn-2 position of the glycerol backbone. PA is then transferred to the inner mitochondrial membrane to continue cardiolipin synthesis. Fourth, magnesium-dependent phosphatidate cytidylyltransferase catalyzes the conversion of PA into CDP-diacylglycerol. Fifth, CDP-diacylglycerol--glycerol-3-phosphate 3-phosphatidyltransferase synthesizes phosphatidylglycerophosphate (PGP). Sixth, phosphatidylglycerophosphatase and protein-tyrosine phosphatase dephosphorylates PGP to form phosphatidylglycerol (PG). Last, cardiolipin synthase catalyzes the synthesis of cardiolipin by transferring a phosphatidyl group from a second CDP-diacylglycerol to PG. It requires a divalent metal cation cofactor.

References:
PMID 16678169, PMID 21173190, PMID 22409430, PMID 18238778, PMID 24549054, PMID 7772607, PMID 14702039, PMID 17974005